Amino acids and related molecules in an organism or community that the file does not name
Subsystem of SRR9205826.asm1 (Gibbons-Lab/2021_microbiome_course_data), a genome-scale metabolic model of an organism or community that the file does not name. It holds 18 reactions and 14 genes.
The model file names no subsystems; reactions are grouped by the subsystem or pathway that their identifiers have in BiGG, VMH, KEGG or MetaCyc, so a group may be only a fragment of its pathway.

reaction | equation | compartment | EC | gene rule | PMID
APATi: Tetrahydrodipicolinate acetyltransferase | Acetyl-CoA + H2O + 2,3,4,5-Tetrahydrodipicolinate ⇌ N Acetyl L 2 amino 6 oxopimelate + CoA | cytosol | 2.3.1.-, 2.3.1.89 | k141_51_35 or k141_52_75 | -
APTA1i: Acetyl L L diaminopimelate aminotransferase | N Acetyl L 2 amino 6 oxopimelate + L-Glutamate → N6 Acetyl LL 2 6 diaminopimelate + 2-Oxoglutarate | cytosol | - | k141_74_6 | -
ADPDA: N6 acetyl LL 2 6 diaminoheptanedioate amidohydrolase | N6 Acetyl LL 2 6 diaminopimelate + H2O ⇌ LL-2,6-Diaminoheptanedioate + Acetate | cytosol | - | - | -
HSTPTr: Histidinol phosphate transaminase | L-Glutamate + 3-(Imidazol-4-yl)-2-oxopropyl phosphate ⇌ 2-Oxoglutarate + L-Histidinol phosphate | cytosol | 2.6.1.9 | k141_10_36 | -
DHAD3: Dihydroxy acid dehydratase  2 3 dihydroxy 3 methylpentanoate | (R)-2,3-Dihydroxy-3-methylpentanoate → R 2 Oxo 3 methylpentanoate + H2O | cytosol | - | k141_29_32 | -
ILEDHr: Isoleucine dehydrogenase | H2O + L-Isoleucine + NAD+ ⇌ R 2 Oxo 3 methylpentanoate + H+ + NADH + Ammonium | cytosol | 1.4.1.20, 1.4.1.9 | - | -
IG3PS_1: Imidazole glycerol 3 phosphate synthase | L-Glutamine + 5-[(5-phospho-1-deoxyribulos-1-ylamino)methylideneamino]-1-(5-phosphoribosyl)imidazole-4-carboxamide → 5-Amino-1-(5-Phospho-D-ribosyl)imidazole-4-carboxamide + D-erythro-1-(Imidazol-4-yl)glycerol 3-phosphate + L-Glutamate + H+ | cytosol | 2.4.2.-, 4.1.3.- | k141_27_86 or (k141_27_84 and k141_27_86) | -
IGPDH_1: Imidazoleglycerol phosphate dehydratase | D-erythro-1-(Imidazol-4-yl)glycerol 3-phosphate → H2O + 3-(Imidazol-4-yl)-2-oxopropyl phosphate | cytosol | 4.2.1.19 | k141_10_35 | -
IZPN_1: Imidazolonepropionase | 4-Imidazolone-5-propanoate + H2O → N-Formimidoyl-L-glutamate | cytosol | 3.5.2.7 | k141_34_67 | -
METSR_S1: L methionine S oxide reductase  trdrd | L Methionine S oxide + Reduced thioredoxin → H2O + L-Methionine + Oxidized thioredoxin | cytosol | 1.8.4.13, 1.8.4.14 | k141_8_42 | -
METSR_R2: L methionine R oxide  H2O2 | Hydrogen peroxide + L-Methionine → H2O + L methionine R oxide | cytosol | - | k141_8_42 | -
METSR_R1: L methionine R oxide reductase  trdrd | L methionine R oxide + Reduced thioredoxin → H2O + L-Methionine + Oxidized thioredoxin | cytosol | - | k141_8_42 | -
PRAMPC_1: Phosphoribosyl AMP cyclohydrolase | H2O + 1-(5-Phosphoribosyl)-AMP → 1-(5-Phosphoribosyl)-5-[(5-phosphoribosylamino)methylideneamino]imidazole-4-carboxamide | cytosol | 3.5.4.19 | k141_27_87 | -
RHCYS: 5 deoxyribos 5 ylhomocysteinase | H2O + S-Ribosyl-L-homocysteine → L-Homocysteine + D-Ribose | cytosol | 4.4.1.21 | - | -
SALADC2: Sulfinoalanine decarboxylase | L-Cysteate + H+ → CO2 + Taurine | cytosol | 4.1.1.15, 4.1.1.29 | - | -
SHSL3: O succinylhomoserine lyase  methanethiol | Methanethiol + O-Succinyl-L-homoserine → H+ + L-Methionine + Succinate | cytosol | 4.2.99.9 | k141_103_4 | -
TRPAS1: Tryptophanase  L cysteine | L-Cysteine + H2O → Hydrogen sulfide + Ammonium + Pyruvate | cytosol | 4.4.1.1, 4.4.1.28, 4.4.1.8 | k141_58_15 | -
UNK5: 2 keto 4 methylthiobutyrate transamination | 2-keto-4-methylthiobutyrate + L-Aspartate → L-Methionine + Oxaloacetate | cytosol | - | k141_23_100 | -